Cardiolipin Biosynthesis CL(14:1(9Z)/15:1(11Z)/15:1(9Z)/22:1(9Z)) (PW010845)

Organism: Saccharomyces cerevisiae S288C
Source: YMDB

Reactions of these enzymes among the pathway's metabolites:
1. PA(14:1(9Z)/15:1(11Z)) + Hydrogen Ion + Cytidine triphosphate => Pyrophosphate + CDP-DG(14:1(9Z)/15:1(11Z)); enzyme: Phosphatidate cytidylyltransferase (CDS1), Phosphatidate cytidylyltransferase, mitochondrial (TAM41)
2. CDP-DG(14:1(9Z)/15:1(11Z)) + Glycerol 3-phosphate => PGP(16:0/16:0) + Hydrogen Ion + Cytidine monophosphate; enzyme: CDP-diacylglycerol--glycerol-3-phosphate 3-phosphatidyltransferase (PGS1)
3. PGP(16:0/16:0) + water => phosphate + PG(16:0/16:0); enzyme: Phosphatidylglycerophosphatase GEP4, mitochondrial (GEP4)
4. PG(16:0/16:0) + CDP-DG(15:1(9Z)/22:1(9Z)) => Cytidine monophosphate + Hydrogen Ion + CL(14:1(9Z)/15:1(11Z)/15:1(9Z)/22:1(9Z)); enzyme: Cardiolipin synthase (CRD1)
5. CL(14:1(9Z)/15:1(11Z)/15:1(9Z)/22:1(9Z)) => 1-MLCL(0:0/16:0/16:0/16:0); enzyme: Cld1p (N1P9W4)
6. 2-MLCL(16:0/16:0/16:0/0:0) => CL(14:1(9Z)/15:1(11Z)/15:1(9Z)/22:1(9Z)); enzyme: Taz1p (N1NWI7)

Proteins:
Probable 1-acyl-sn-glycerol-3-phosphate acyltransferase (SLC1, YDL052C, P33333); Glycerol-3-phosphate O-acyltransferase 1 (GPT1, YBL011W, P32784); Glycerol-3-phosphate O-acyltransferase 2 (GPT2, YKR067W, P36148); Lysophospholipid acyltransferase (ALE1, YOR175C, Q08548); CDP-diacylglycerol--glycerol-3-phosphate 3-phosphatidyltransferase (PGS1, YCL004W, P25578); Phosphatidate cytidylyltransferase (CDS1, YBR029C, P38221); Cardiolipin synthase (CRD1, YDL142C, Q07560); Lipase 5 (TGL5, YOR081C, Q12043); Lipase 4 (TGL4, YKR089C, P36165); Phosphatidylglycerophosphatase GEP4, mitochondrial (GEP4, YHR100C, P38812); Taz1p (N1NWI7); Cld1p (N1P9W4); Mitochondrial distribution and morphology protein 35 (MDM35, YKL053C-A, O60200); Mitochondrial distribution and morphology protein 10 (MDM10, YAL010C, P18409); Maintenance of mitochondrial morphology protein 1 (MMM1, YLL006W, P41800); Mitochondrial distribution and morphology protein 34 (MDM34, YGL219C, P53083); Phosphatidate cytidylyltransferase, mitochondrial (TAM41, YGR046W, P53230); Protein UPS1, mitochondrial (UPS1, YLR193C, Q05776); Lysophosphatidic acid:oleoyl-CoA acyltransferase 1 (LOA1, YPR139C, Q06508); Mitochondrial distribution and morphology protein 12 (MDM12, YOL009C, Q92328)

Metabolites:
Coenzyme A; Glycerol 3-phosphate; Pyrophosphate; LPA(16:0/0:0); Cytidine triphosphate; Palmityl-CoA; Dihydroxyacetone phosphate; Cytidine monophosphate; NADPH; NADP; hexadec-2-enoyl-CoA; palmitoyl-CoA; hydron; water; phosphate; PA(16:0/16:1(9Z)); CL(14:1(9Z)/15:1(11Z)/15:1(9Z)/22:1(9Z)); 1-MLCL(0:0/16:0/16:0/16:0); 2-MLCL(16:0/16:0/16:0/0:0); CDP-DG(14:1(9Z)/15:1(11Z)); CDP-DG(15:1(9Z)/22:1(9Z)); PA(14:1(9Z)/15:1(11Z)); PGP(16:0/16:0); PG(16:0/16:0); Glycerone phosphate